A KEGG organism pathway
Organism: Salmonella enterica subsp. enterica serovar Typhimurium LT2 (Prokaryotes > Bacteria > Enterobacteria > Salmonella)
Projected from a reference pathway through KEGG orthologs, so not all of it need apply to this organism.

Reactions
  Palmitoyl-CoA => Hexadecanoic acid. Palmitoyl-CoA + H2O <=> CoA + Hexadecanoic acid (R01274, EC 3.1.2.2, 3.1.2.20, 3.1.2.-). Catalysed by acyl-CoA thioesterase I: tesA (STM0506); acyl-CoA thioesterase II: tesB (STM0464); acyl-CoA thioesterase: yciA (STM1736).

Compounds on the reference map, across all species
Palmitoyl-CoA; Arachidonate; Hexadecanoic acid; Stearoyl-CoA; Oleoyl-CoA; (9Z)-Octadecenoic acid; Oleoyl-[acyl-carrier protein]; Octadecanoic acid; Linoleate; Eicosanoyl-CoA; Linoleoyl-CoA; Arachidonyl-CoA; gamma-Linolenoyl-CoA; Dihomo-gamma-linolenate; 8,11,14-Eicosatrienoyl-CoA; Octadecanoyl-[acyl-carrier protein]; Hexadecanoyl-[acp]; Icosanoic acid; (6Z,9Z,12Z)-Octadecatrienoic acid; (9Z,12Z,15Z)-Octadecatrienoic acid; (5Z,8Z,11Z,14Z,17Z)-Icosapentaenoic acid; (4Z,7Z,10Z,13Z,16Z,19Z)-Docosahexaenoic acid; Docosanoic acid; Erucic acid; Tetracosanoic acid; (15Z)-Tetracosenoic acid; Linoleoyl-[acyl-carrier protein]; alpha-Linolenoyl-ACP; (9Z,12Z,15Z)-Octadecatrienoyl-CoA; (6Z,9Z,12Z,15Z)-Octadecatetraenoyl-CoA; (8Z,11Z,14Z,17Z)-Icosatetraenoyl-CoA; (5Z,8Z,11Z,14Z,17Z)-Icosapentaenoyl-CoA; (7Z,10Z,13Z,16Z,19Z)-Docosapentaenoyl-CoA; (9Z,12Z,15Z,18Z,21Z)-Tetracosapentaenoyl-CoA; (6Z,9Z,12Z,15Z,18Z,21Z)-Tetracosahexaenoyl-CoA; (4Z,7Z,10Z,13Z,16Z,19Z)-Docosahexaenoyl-CoA; (7Z,10Z,13Z,16Z)-Docosatetraenoyl-CoA; (9Z,12Z,15Z,18Z)-Tetracosatetraenoyl-CoA; (6Z,9Z,12Z,15Z,18Z)-Tetracosapentaenoyl-CoA; (4Z,7Z,10Z,13Z,16Z)-Docosapentaenoyl-CoA; (11Z,14Z,17Z)-Icosatrienoyl-CoA; (11Z,14Z)-Icosadienoyl-CoA; (7Z,10Z,13Z,16Z,19Z)-Docosapentaenoic acid; Icosatrienoic acid; Icosadienoic acid; Icosenoic acid; Adrenic acid; Docosanoyl-CoA; Tetracosanoyl-CoA; Icosenoyl-CoA; Docosenoyl-CoA; Tetracosenoyl-CoA; (13Z,16Z)-Docosadienoic acid; (13Z,16Z)-Docosadienoyl-CoA; Ximenoyl-CoA; Palmitoleoyl-CoA; Cerotoyl-CoA; Montanoyl-CoA; (6Z,9Z)-Octadecadienoyl-CoA; (8Z,11Z)-Icosadienoyl-CoA; (5Z,8Z,11Z)-Icosatrienoyl-CoA; (7Z,10Z,13Z)-Docosatrienoyl-CoA; Sapienoyl-CoA; cis-Vaccenoyl-CoA; Paullinoyl-CoA; (11Z,14Z,17Z,20Z,23Z)-Hexacosapentaenoyl-CoA; (13Z,16Z,19Z,22Z,25Z)-Octacosapentaenoyl-CoA; (8Z,11Z,14Z,17Z,20Z,23Z)-Hexacosahexaenoyl-CoA; (10Z,13Z,16Z,19Z,22Z,25Z)-Octacosahexaenoyl-CoA; (11Z,14Z,17Z,20Z)-Hexacosatetraenoyl-CoA; (13Z,16Z,19Z,22Z)-Octacosatetraenoyl-CoA; (8Z,11Z,14Z,17Z,20Z)-Hexacosapentaenoyl-CoA; (10Z,13Z,16Z,19Z,22Z)-Octacosapentaenoyl-CoA; (6Z,9Z)-Hexadecadienoyl-CoA

Name of this pathway: Biosynthesis of unsaturated fatty acids - Salmonella enterica subsp. enterica serovar Typhimurium LT2
KEGG pathway stm01040
Class: Metabolism > Lipid metabolism
